One subsystem of AGORA2 Clostridium clostridioforme CM201, a genome-scale metabolic model of Clostridium clostridioforme CM201, version 2.01: 23 reactions and 19 genes.

- 2 ATP + L-glutamine + H2O + Bicarbonate -> 2 ADP + Carbamoyl phosphate + L-glutamate + 2 H+ + phosphate in the cytosol. Carbamoyl-Phosphate Synthase (Glutamine-Hydrolysing) (EC 6.3.5.5), encoded by 999410.3.303_1.peg or 999410.3.304_4.peg. Rhea 18636; KEGG R00575; MetaNetX MNXR96485.
- L-aspartate + Carbamoyl phosphate -> N-Carbamoyl-L-aspartate + H+ + phosphate in the cytosol. aspartate carbamoyltransferase (EC 2.1.3.2), encoded by 999410.3.3516_5.peg. Rhea 20016; KEGG R01397; MetaNetX MNXR96080.
- (S)-dihydroorotate + H2O <-> N-Carbamoyl-L-aspartate + H+ in the cytosol. Dihydroorotase (EC 3.5.2.3), encoded by 999410.3.1740_6.peg or 999410.3.4464_6.peg. Rhea 24299; KEGG R01993; MetaNetX MNXR97428.
- ATP + L-glutamine + H2O + UTP -> ADP + CTP + L-glutamate + 2 H+ + phosphate in the cytosol. CTP Synthase (Glutamine) (EC 6.3.4.2), encoded by 999410.3.338_19.peg. Rhea 26429; KEGG R00573; MetaNetX MNXR96945.
- (S)-dihydroorotate + Fumarate -> Orotate + Succinate in the cytosol. Fumarate dependent DHORD (EC 1.3.98.1), encoded by 999410.3.4467_8.peg or 999410.3.4468_9.peg.
- Orotate + 5-Phospho-alpha-D-ribose 1-diphosphate -> Orotidine 5-phosphate + Diphosphate in the cytosol. Orotidine-5-phosphate pyrophosphate phosphoribosyltransferase (EC 2.4.2.10), encoded by 999410.3.3956_13.peg. MetaNetX MNXR69599.
- H+ + Orotidine 5-phosphate -> CO2 + UMP in the cytosol. Orotidine-5-Phosphate Decarboxylase (EC 4.1.1.23), encoded by 999410.3.3953_14.peg. Rhea 11599; KEGG R00965; MetaNetX MNXR102190.
- GTP + Thymidine -> dTMP + GDP + H+ in the cytosol. thymidine kinase GTPThymidine (EC 2.7.1.21), no gene assigned.
- ATP + Uridine -> ADP + H+ + UMP in the cytosol. Uridine Kinase (ATP:Uridine) (EC 2.7.1.213, 2.7.1.48), encoded by g.32465.CDS.2380 or g.32465.CDS.4035. KEGG R00964; MetaNetX MNXR105162.
- Cytidine + dCTP -> CMP + dCDP + H+ in the cytosol. cytidine kinase (dCTP:Cytidine) (EC 2.7.1.48), encoded by g.32465.CDS.4035. MetaNetX MNXR73903.
- Cytidine + dUTP -> CMP + dUDP + H+ in the cytosol. cytidine kinase (dUTP:Cytidine) (EC 2.7.1.48), encoded by g.32465.CDS.4035. MetaNetX MNXR73904.
- Cytidine + dATP -> CMP + dADP + H+ in the cytosol. cytidine kinase (dATP:Cytidine) (EC 2.7.1.48), encoded by g.32465.CDS.4035. MetaNetX MNXR59265.
- Cytidine + dGTP -> CMP + dGDP + H+ in the cytosol. cytidine kinase (dGTP:Cytidine) (EC 2.7.1.48), encoded by g.32465.CDS.4035. MetaNetX MNXR73843.
- Cytidine + dTTP -> CMP + dTDP + H+ in the cytosol. cytidine kinase (dTTP:Cytidine) (EC 2.7.1.48), encoded by g.32465.CDS.4035. MetaNetX MNXR73844.
- GTP + Uridine -> GDP + H+ + UMP in the cytosol. uridine kinase (GTP:Uridine) (EC 2.7.1.48), encoded by g.32465.CDS.2380 or g.32465.CDS.4035. KEGG R00968; MetaNetX MNXR105163.
- ITP(3-) + Uridine -> H+ + IDP(3-) + UMP in the cytosol. uridine kinase (ITP:Uridine) (EC 2.7.1.48), encoded by g.32465.CDS.2380 or g.32465.CDS.4035. KEGG R00970; MetaNetX MNXR105164.
- Uridine + UTP -> H+ + UDP + UMP in the cytosol. uridine kinase (UTP:Uridine) (EC 2.7.1.48), encoded by g.32465.CDS.4035. MetaNetX MNXR73712.
- dCTP + Uridine -> dCDP + H+ + UMP in the cytosol. uridine kinase (dCTP:Uridine) (EC 2.7.1.48), encoded by g.32465.CDS.4035. MetaNetX MNXR73895.
- dUTP + Uridine -> dUDP + H+ + UMP in the cytosol. uridine kinase (dUTP:Uridine) (EC 2.7.1.48), encoded by g.32465.CDS.4035. MetaNetX MNXR73896.
- dATP + Uridine -> dADP + H+ + UMP in the cytosol. uridine kinase (dATP:Uridine) (EC 2.7.1.48), encoded by g.32465.CDS.4035. MetaNetX MNXR59266.
- dGTP + Uridine -> dGDP + H+ + UMP in the cytosol. uridine kinase (dGTP:Uridine) (EC 2.7.1.48), encoded by g.32465.CDS.4035. MetaNetX MNXR73814.
- dTTP + Uridine -> dTDP + H+ + UMP in the cytosol. uridine kinase (dTTP:Uridine) (EC 2.7.1.48), encoded by g.32465.CDS.4035. MetaNetX MNXR73845.
- alpha-D-Ribose 5-phosphate + uracil <-> H2O + Pseudouridine 5-phosphate in the cytosol. yUMP synthetase (EC 4.2.1.70), encoded by (g.32465.CDS.5651 and (g.32465.CDS.2620 or g.32465.CDS.1921)) or unknown genes and (g.32465.CDS.5297 or g.32465.CDS.4554) and g.32465.CDS.3583 and unknown gene and g.32465.CDS.3468). MetaNetX MNXR70083.

Subsystem: Pyrimidine synthesis